A KEGG organism pathway
Organism: Enterobacter hormaechei subsp. hoffmannii ECR091 (Prokaryotes > Bacteria > Enterobacteria > Enterobacter)
Genes are placed on KEGG's reference pathway by orthology. The organism may not use every step.

Reaction sequence 1
Step 1: Sedoheptulose 7-phosphate <=> D-glycero-beta-D-manno-Heptose 7-phosphate (R05645, EC 5.3.1.28). Catalysed by D-sedoheptulose 7-phosphate isomerase: gmhA (ECR091_04320).
Step 2: D-glycero-beta-D-manno-Heptose 7-phosphate => D-glycero-beta-D-manno-Heptose 1,7-bisphosphate. ATP + D-glycero-beta-D-manno-Heptose 7-phosphate <=> ADP + D-glycero-beta-D-manno-Heptose 1,7-bisphosphate (R05646, EC 2.7.1.167). Catalysed by D-beta-D-heptose 7-phosphate kinase / D-beta-D-heptose 1-phosphate adenosyltransferase: ECR091_18640.
Step 3: D-glycero-beta-D-manno-Heptose 1,7-bisphosphate => D-glycero-beta-D-manno-Heptose 1-phosphate. D-glycero-beta-D-manno-Heptose 1,7-bisphosphate + H2O <=> D-glycero-beta-D-manno-Heptose 1-phosphate + Orthophosphate (R05647, EC 3.1.3.82). Catalysed by D-glycero-D-manno-heptose 1,7-bisphosphate phosphatase: ECR091_04185.
Step 4: D-glycero-beta-D-manno-Heptose 1-phosphate => ADP-D-glycero-beta-D-manno-heptose. ATP + D-glycero-beta-D-manno-Heptose 1-phosphate <=> Diphosphate + ADP-D-glycero-beta-D-manno-heptose (R05644, EC 2.7.7.70). Catalysed by D-beta-D-heptose 7-phosphate kinase / D-beta-D-heptose 1-phosphate adenosyltransferase: ECR091_18640.
Step 5: ADP-D-glycero-beta-D-manno-heptose <=> ADP-L-glycero-beta-D-manno-heptose (R05176, EC 5.1.3.20). Catalysed by ADP-L-glycero-D-manno-heptose 6-epimerase: rfaD (ECR091_00890).

Reaction sequence 2
Step 1: D-Ribulose 5-phosphate <=> D-Arabinose 5-phosphate. D-Arabinose 5-phosphate <=> D-Ribulose 5-phosphate (R01530, EC 5.3.1.13). Catalysed by arabinose-5-phosphate isomerase: ECR091_19420.
Step 2: D-Arabinose 5-phosphate => 3-Deoxy-D-manno-octulosonate 8-phosphate. 3-Deoxy-D-manno-octulosonate 8-phosphate + Orthophosphate <=> Phosphoenolpyruvate + D-Arabinose 5-phosphate + H2O (R03254, EC 2.5.1.55). Catalysed by 2-dehydro-3-deoxyphosphooctonate aldolase (KDO 8-P synthase): ECR091_12055.
Step 3: 3-Deoxy-D-manno-octulosonate 8-phosphate => 3-Deoxy-D-manno-octulosonate. 3-Deoxy-D-manno-octulosonate 8-phosphate + H2O <=> 3-Deoxy-D-manno-octulosonate + Orthophosphate (R03350, EC 3.1.3.45). Catalysed by 3-deoxy-D-manno-octulosonate 8-phosphate phosphatase (KDO 8-P phosphatase): ECR091_19425.
Step 4: 3-Deoxy-D-manno-octulosonate => CMP-3-deoxy-D-manno-octulosonate. CTP + 3-Deoxy-D-manno-octulosonate <=> Diphosphate + CMP-3-deoxy-D-manno-octulosonate (R03351, EC 2.7.7.38). Catalysed by 3-deoxy-manno-octulosonate cytidylyltransferase (CMP-KDO synthetase): ECR091_07505.

Reaction sequence 3
Step 1: D-Glucose 1-phosphate => dTDP-glucose. dTTP + D-Glucose 1-phosphate <=> Diphosphate + dTDP-glucose (R02328, EC 2.7.7.24). Catalysed by glucose-1-phosphate thymidylyltransferase: ECR091_13970.
Step 2: dTDP-glucose => dTDP-4-oxo-6-deoxy-D-glucose. dTDP-glucose <=> dTDP-4-oxo-6-deoxy-D-glucose + H2O (R06513, EC 4.2.1.46). Catalysed by dTDP-glucose 4,6-dehydratase: ECR091_13975.
Step 3: dTDP-4-oxo-6-deoxy-D-glucose <=> dTDP-4-dehydro-beta-L-rhamnose (R06514, EC 5.1.3.13). Catalysed by dTDP-4-dehydrorhamnose 3,5-epimerase: ECR091_13960.
Step 4: dTDP-4-dehydro-beta-L-rhamnose => dTDP-L-rhamnose. dTDP-L-rhamnose + NADP+ <=> dTDP-4-dehydro-beta-L-rhamnose + NADPH + H+ (R02777, EC 1.1.1.133). Catalysed by dTDP-4-dehydrorhamnose reductase: ECR091_13965.

Reaction sequence 4
Step 1: D-Glucose 1-phosphate => dTDP-glucose. Reaction R02328 (ECR091_13970), as in step 1 of reaction sequence 3.
Step 2: dTDP-glucose => dTDP-4-oxo-6-deoxy-D-glucose. Reaction R06513 (ECR091_13975), as in step 2 of reaction sequence 3.
Step 3: dTDP-4-oxo-6-deoxy-D-glucose => dTDP-4-amino-4,6-dideoxy-D-galactose. dTDP-4-amino-4,6-dideoxy-D-galactose + 2-Oxoglutarate <=> dTDP-4-oxo-6-deoxy-D-glucose + L-Glutamate (R04438, EC 2.6.1.59). Catalysed by dTDP-4-amino-4,6-dideoxygalactose transaminase: ECR091_01015.
Step 4: dTDP-4-amino-4,6-dideoxy-D-galactose => dTDP-4-acetamido-4,6-dideoxy-alpha-D-galactose. Acetyl-CoA + dTDP-4-amino-4,6-dideoxy-D-galactose <=> CoA + dTDP-4-acetamido-4,6-dideoxy-alpha-D-galactose (R10142, EC 2.3.1.210). Catalysed by dTDP-4-amino-4,6-dideoxy-D-galactose acyltransferase: ECR091_01010.

Reaction sequence 5
Step 1: GDP-mannose => GDP-4-dehydro-6-deoxy-D-mannose. GDP-mannose <=> GDP-4-dehydro-6-deoxy-D-mannose + H2O (R00888, EC 4.2.1.47). Catalysed by GDPmannose 4,6-dehydratase: ECR091_14085.
Step 2: GDP-4-dehydro-6-deoxy-D-mannose => GDP-L-fucose. GDP-L-fucose + NADP+ <=> GDP-4-dehydro-6-deoxy-D-mannose + NADPH + H+ (R05692, EC 1.1.1.271). Catalysed by GDP-L-fucose synthase: ECR091_14080.

Reaction sequence 6
Step 1: UDP-N-acetyl-alpha-D-glucosamine <=> UDP-N-acetyl-D-mannosamine (R00420, EC 5.1.3.14). Catalysed by UDP-N-acetylglucosamine 2-epimerase (non-hydrolysing): ECR091_01000.
Step 2: UDP-N-acetyl-D-mannosamine => UDP-N-acetyl-D-mannosaminouronate. UDP-N-acetyl-D-mannosamine + 2 NAD+ + H2O <=> UDP-N-acetyl-D-mannosaminouronate + 2 NADH + 2 H+ (R03317, EC 1.1.1.336). Catalysed by UDP-N-acetyl-D-mannosaminuronic acid dehydrogenase: wecC (ECR091_01005).

Reaction sequence 7 (genes listed for only part of it)
Step 1: Sedoheptulose 7-phosphate <=> D-glycero-alpha-D-manno-Heptose 7-phosphate (R09769, EC 5.3.1.28). Catalysed by D-sedoheptulose 7-phosphate isomerase: gmhA.
Step 2: D-glycero-alpha-D-manno-Heptose 7-phosphate => D-glycero-alpha-D-manno-Heptose 1,7-bisphosphate. Reaction R09770. No gene is listed for this step.
Step 3: D-glycero-alpha-D-manno-Heptose 1,7-bisphosphate => D-glycero-alpha-D-manno-Heptose 1-phosphate. D-glycero-alpha-D-manno-Heptose 1,7-bisphosphate + H2O <=> D-glycero-alpha-D-manno-Heptose 1-phosphate + Orthophosphate (R09771, EC 3.1.3.83). Catalysed by D-glycero-D-manno-heptose 1,7-bisphosphate phosphatase: ECR091_04185.
Step 4: D-glycero-alpha-D-manno-Heptose 1-phosphate => GDP-D-glycero-alpha-D-manno-heptose. Reaction R09772. No gene is listed for this step.

Further reactions
  UDP-glucose => UDP-glucuronate. UDP-glucose + H2O + 2 NAD+ <=> UDP-glucuronate + 2 NADH + 2 H+ (R00286, EC 1.1.1.22). Catalysed by UDPglucose 6-dehydrogenase: ECR091_13950.
  D-Mannose 1-phosphate <=> GDP-mannose. GTP + D-Mannose 1-phosphate <=> Diphosphate + GDP-mannose (R00885, EC 2.7.7.13). Catalysed by mannose-1-phosphate guanylyltransferase: cpsB (ECR091_14025), cpsB (ECR091_14065).
  D-Glucose 1-phosphate <=> UDP-glucose. UTP + D-Glucose 1-phosphate <=> Diphosphate + UDP-glucose (R00289, EC 2.7.7.9). Catalysed by UTP--glucose-1-phosphate uridylyltransferase: ECR091_11920, ECR091_14030.
  N-Acetyl-alpha-D-glucosamine 1-phosphate => UDP-N-acetyl-alpha-D-glucosamine. UTP + N-Acetyl-alpha-D-glucosamine 1-phosphate <=> Diphosphate + UDP-N-acetyl-alpha-D-glucosamine (R00416, EC 2.7.7.23). Catalysed by bifunctional UDP-N-acetylglucosamine pyrophosphorylase / glucosamine-1-phosphate N-acetyltransferase: glmU (ECR091_00130).

The pathway described above: O-Antigen nucleotide sugar biosynthesis - Enterobacter hormaechei subsp. hoffmannii ECR091
KEGG pathway eclc00541
Class: Metabolism > Glycan biosynthesis and metabolism

Modules complete in this genome
  CMP-KDO biosynthesis, ribulose-5P => CMP-KDO (M00063)
  ADP-LDmanHep biosynthesis, sedoheptulose-7P => ADP-LDmanHep (M00064)
  dTDP-L-Rha biosynthesis, Glc-1P => dTDP-L-Rha (M00793)
  GDP-L-Fuc biosynthesis, GDP-Man => GDP-L-Fuc (M01016)
  UDP-ManNAcA biosynthesis, UDP-GlcNAc => UDP-ManNAcA (M01014)
  dTDP-D-Fuc4NAc biosynthesis, Glc-1P => dTDP-D-Fuc4NAc (M01025)
